De Novo Triacylglycerol Biosynthesis TG(15:0/20:0/24:1(15Z)) (SMP0073734, PW074750)

Organism: Bos taurus
Category: Metabolic

Description
A triglyceride (TG, triacylglycerol, TAG, or triacylglyceride) is an ester derived from glycerol and three fatty acids. Triglycerides are the main constituents of body fat in humans and other animals, as well as vegetable fat. They are also present in the blood to enable the bidirectional transference of adipose fat and blood glucose from the liver, and are a major component of human skin oils (Wikipedia). De novo biosynthesis of triglycerides is also known as the phosphatidic acid pathway, and it is mainly associated with the liver and adipose tissue. All membrane-localized enzymes are coloured dark green in the image. First, dihydroxyacetone phosphate (or glycerone phosphate) from glycolysis is used by the cytosolic enzyme glycerol-3-phosphate dehydrogenase [NAD(+)] to synthesize sn-glycerol 3-phosphate. Second, the mitochondrial outer membrane enzyme glycerol-3-phosphate acyltransferase esterifies an acyl-group to the sn-1 position of sn-glycerol 3-phosphate to form 1-acyl-sn-glycerol 3-phosphate (lysophosphatidic acid or LPA). The next three steps are localized to the endoplasmic reticulum membrane. The enzyme 1-acyl-sn-glycerol-3-phosphate acyltransferase converts LPA into phosphatidic acid (1,2-diacyl-sn-glycerol 3-phosphate) by esterifying an acyl-group to the sn-2 position of the glycerol backbone. Next, magnesium-dependent phosphatidate phosphatase catalyzes the conversion of phosphatidic acid into diacylglycerol. Last, the enzyme diacylglycerol O-acyltransferase synthesizes triacylglycerol from diacylglycerol and a fatty acyl-CoA.

Reactions and transport
1. NADH + Dihydroxyacetone phosphate + Hydrogen Ion => NAD + Glycerol 3-phosphate; catalyst: Glycerol-3-phosphate dehydrogenase [NAD(+)], cytoplasmic (GPD1)
2. Pentadecanoyl-CoA + Glycerol 3-phosphate => Coenzyme A + LPA(15:0/0:0); catalyst: Dihydroxyacetone phosphate acyltransferase (GNPAT)
3. Transport: LPA(15:0/0:0) [Mitochondrial Outer Membrane] => LPA(15:0/0:0) [Endoplasmic Reticulum Membrane]
4. Eicosanoyl-CoA + LPA(15:0/0:0) => Coenzyme A + PA(15:0/20:0); catalyst: 1-acyl-sn-glycerol-3-phosphate acyltransferase alpha (AGPAT1)
5. Water + PA(15:0/20:0) => Phosphate + DG(15:0/20:0/0:0); catalyst: Lipin 1 (LPIN1)
6. Nervonoyl-CoA + DG(15:0/20:0/0:0) => Coenzyme A + TG(15:0/20:0/24:1(15Z)); catalyst: Diacylglycerol O-acyltransferase 1 (DGAT1)

Linked pathways
Glycolysis via Dihydroxyacetone phosphate

Proteins
Glycerol-3-phosphate dehydrogenase [NAD(+)], cytoplasmic (GPD1, Q5EA88); Dihydroxyacetone phosphate acyltransferase (GNPAT, A4IF87); Lipin 1 (LPIN1, E1BPE8); Diacylglycerol O-acyltransferase 1 (DGAT1, Q8MK44); 1-acyl-sn-glycerol-3-phosphate acyltransferase alpha (AGPAT1, Q95JH2)

Metabolites
Coenzyme A; DG(15:0/20:0/0:0); Dihydroxyacetone phosphate; Eicosanoyl-CoA; Glycerol 3-phosphate; Hydrogen Ion; LPA(15:0/0:0); NAD; NADH; Nervonoyl-CoA; PA(15:0/20:0); Pentadecanoyl-CoA; Phosphate; TG(15:0/20:0/24:1(15Z)); Water